A KEGG organism pathway
Organism: Lysinibacillus sp. CD3-6 (Prokaryotes > Bacteria > Bacilli > Lysinibacillus)
The steps and any description are KEGG's general ones. This genome's genes are matched to them by orthology.

## Reaction sequence 1
1) 5-Phospho-alpha-D-ribose 1-diphosphate + L-Glutamine => 5-Phosphoribosylamine. 5-Phosphoribosylamine + Diphosphate + L-Glutamate <=> L-Glutamine + 5-Phospho-alpha-D-ribose 1-diphosphate + H2O (R01072, EC 2.4.2.14). Catalysed by amidophosphoribosyltransferase: purF (FH508_0021180).
2) 5-Phosphoribosylamine => 5'-Phosphoribosylglycinamide. ATP + 5-Phosphoribosylamine + Glycine <=> ADP + Orthophosphate + 5'-Phosphoribosylglycinamide (R04144, EC 6.3.4.13). Catalysed by phosphoribosylamine---glycine ligase: purD (FH508_0021160).
3) 5'-Phosphoribosylglycinamide => 5'-Phosphoribosyl-N-formylglycinamide. 10-Formyltetrahydrofolate + 5'-Phosphoribosylglycinamide <=> Tetrahydrofolate + 5'-Phosphoribosyl-N-formylglycinamide (R04325, EC 2.1.2.2). Catalysed by phosphoribosylglycinamide formyltransferase 1: purN (FH508_0021170).
4) 5'-Phosphoribosyl-N-formylglycinamide => 2-(Formamido)-N1-(5'-phosphoribosyl)acetamidine. ATP + 5'-Phosphoribosyl-N-formylglycinamide + L-Glutamine + H2O <=> ADP + Orthophosphate + 2-(Formamido)-N1-(5'-phosphoribosyl)acetamidine + L-Glutamate (R04463, EC 6.3.5.3). Catalysed by phosphoribosylformylglycinamidine synthase subunit PurS: purS (FH508_0021195); phosphoribosylformylglycinamidine synthase subunit PurQ / glutaminase: purQ (FH508_0021190); phosphoribosylformylglycinamidine synthase subunit PurL: purL (FH508_0021185).
5) 2-(Formamido)-N1-(5'-phosphoribosyl)acetamidine => Aminoimidazole ribotide. ATP + 2-(Formamido)-N1-(5'-phosphoribosyl)acetamidine <=> ADP + Orthophosphate + Aminoimidazole ribotide (R04208, EC 6.3.3.1). Catalysed by phosphoribosylformylglycinamidine cyclo-ligase: purM (FH508_0021175).
6) Aminoimidazole ribotide => 5-Carboxyamino-1-(5-phospho-D-ribosyl)imidazole. ATP + Aminoimidazole ribotide + HCO3- <=> ADP + Orthophosphate + 5-Carboxyamino-1-(5-phospho-D-ribosyl)imidazole (R07404, EC 6.3.4.18). Catalysed by 5-(carboxyamino)imidazole ribonucleotide synthase: purK (FH508_0021210).
7) 5-Carboxyamino-1-(5-phospho-D-ribosyl)imidazole <=> 1-(5-Phospho-D-ribosyl)-5-amino-4-imidazolecarboxylate (R07405, EC 5.4.99.18). Catalysed by 5-(carboxyamino)imidazole ribonucleotide mutase: purE (FH508_0021215).
8) 1-(5-Phospho-D-ribosyl)-5-amino-4-imidazolecarboxylate <=> 1-(5'-Phosphoribosyl)-5-amino-4-(N-succinocarboxamide)-imidazole. ATP + 1-(5-Phospho-D-ribosyl)-5-amino-4-imidazolecarboxylate + L-Aspartate <=> ADP + Orthophosphate + 1-(5'-Phosphoribosyl)-5-amino-4-(N-succinocarboxamide)-imidazole (R04591, EC 6.3.2.6). Catalysed by phosphoribosylaminoimidazole-succinocarboxamide synthase: FH508_0009025, FH508_0021200.
9) 1-(5'-Phosphoribosyl)-5-amino-4-(N-succinocarboxamide)-imidazole <=> 1-(5'-Phosphoribosyl)-5-amino-4-imidazolecarboxamide. 1-(5'-Phosphoribosyl)-5-amino-4-(N-succinocarboxamide)-imidazole <=> Fumarate + 1-(5'-Phosphoribosyl)-5-amino-4-imidazolecarboxamide (R04559, EC 4.3.2.2). Catalysed by adenylosuccinate lyase: purB (FH508_0021205).
10) 1-(5'-Phosphoribosyl)-5-amino-4-imidazolecarboxamide => 1-(5'-Phosphoribosyl)-5-formamido-4-imidazolecarboxamide. 10-Formyltetrahydrofolate + 1-(5'-Phosphoribosyl)-5-amino-4-imidazolecarboxamide <=> Tetrahydrofolate + 1-(5'-Phosphoribosyl)-5-formamido-4-imidazolecarboxamide (R04560, EC 2.1.2.3). Catalysed by phosphoribosylaminoimidazolecarboxamide formyltransferase / IMP cyclohydrolase: purH (FH508_0021165).
11) 1-(5'-Phosphoribosyl)-5-formamido-4-imidazolecarboxamide <=> IMP. IMP + H2O <=> 1-(5'-Phosphoribosyl)-5-formamido-4-imidazolecarboxamide (R01127, EC 3.5.4.10). Catalysed by phosphoribosylaminoimidazolecarboxamide formyltransferase / IMP cyclohydrolase: purH.

## Reaction sequence 2
1) IMP => Xanthosine 5'-phosphate. IMP + NAD+ + H2O <=> Xanthosine 5'-phosphate + NADH + H+ (R01130, EC 1.1.1.205). Catalysed by IMP dehydrogenase: guaB (FH508_0000085).
2) Xanthosine 5'-phosphate => GMP. ATP + Xanthosine 5'-phosphate + Ammonia <=> AMP + Diphosphate + GMP (R01230, EC 6.3.5.2). Catalysed by GMP synthase (glutamine-hydrolysing): guaA (FH508_0021250). Alternatively: ATP + Xanthosine 5'-phosphate + L-Glutamine + H2O <=> AMP + Diphosphate + GMP + L-Glutamate (R01231, EC 6.3.5.2). Catalysed by GMP synthase (glutamine-hydrolysing): guaA.
3) GMP <=> GDP. ATP + GMP <=> ADP + GDP (R00332, EC 2.7.4.8). Catalysed by guanylate kinase: gmk (FH508_0005175).
4) GDP <=> GTP. ATP + GDP <=> ADP + GTP (R00330, EC 2.7.4.6). Catalysed by nucleoside-diphosphate kinase: ndk (FH508_0007880).

## Reaction sequence 3
1) IMP => N6-(1,2-Dicarboxyethyl)-AMP. GTP + IMP + L-Aspartate <=> GDP + Orthophosphate + N6-(1,2-Dicarboxyethyl)-AMP (R01135, EC 6.3.4.4). Catalysed by adenylosuccinate synthase: FH508_0023820.
2) N6-(1,2-Dicarboxyethyl)-AMP => AMP. N6-(1,2-Dicarboxyethyl)-AMP <=> Fumarate + AMP (R01083, EC 4.3.2.2). Catalysed by adenylosuccinate lyase: purB.
3) AMP <=> ADP. ATP + AMP <=> 2 ADP (R00127, EC 2.7.4.3). Catalysed by adenylate kinase: FH508_0022895.
4) ADP <=> ATP. ATP + NDP <=> ADP + Nucleoside triphosphate (R00331, EC 2.7.4.6). Catalysed by nucleoside-diphosphate kinase: ndk.

## Reaction sequence 4
1) ADP => dADP. dADP + Thioredoxin disulfide + H2O <=> Thioredoxin + ADP (R02017, EC 1.17.4.1). Catalysed by ribonucleoside-diphosphate reductase alpha chain: nrdE (FH508_0007445); ribonucleoside-diphosphate reductase beta chain: nrdF (FH508_0007450).
2) dADP <=> dATP. ATP + dADP <=> ADP + dATP (R01137, EC 2.7.4.6). Catalysed by nucleoside-diphosphate kinase: ndk.
3) New starting compound: GDP => dGDP. dGDP + Thioredoxin disulfide + H2O <=> GDP + Thioredoxin (R02019, EC 1.17.4.1). Catalysed by ribonucleoside-diphosphate reductase alpha chain: nrdE; ribonucleoside-diphosphate reductase beta chain: nrdF.
4) dGDP <=> dGTP. ATP + dGDP <=> ADP + dGTP (R01857, EC 2.7.4.6). Catalysed by nucleoside-diphosphate kinase: ndk.
5) New starting compound: CDP => dCDP. dCDP + Thioredoxin disulfide + H2O <=> Thioredoxin + CDP (R02024, EC 1.17.4.1). Catalysed by ribonucleoside-diphosphate reductase alpha chain: nrdE; ribonucleoside-diphosphate reductase beta chain: nrdF.
6) dCDP => dCTP. ATP + dCDP <=> ADP + dCTP (R02326, EC 2.7.4.6). Catalysed by nucleoside-diphosphate kinase: ndk.
7) New starting compound: UDP => dUDP. dUDP + Thioredoxin disulfide + H2O <=> Thioredoxin + UDP (R02018, EC 1.17.4.1). Catalysed by ribonucleoside-diphosphate reductase alpha chain: nrdE; ribonucleoside-diphosphate reductase beta chain: nrdF.
8) dUDP => dUTP. ATP + dUDP <=> ADP + dUTP (R02331, EC 2.7.4.6). Catalysed by nucleoside-diphosphate kinase: ndk.

## Reaction sequence 5 (genes listed for only part of it)
1) GMP => Guanosine. Reaction R01227. No gene is listed for this step.
2) Guanosine <=> Guanine. Guanosine + Orthophosphate <=> Guanine + alpha-D-Ribose 1-phosphate (R02147, EC 2.4.2.1). Catalysed by purine-nucleoside phosphorylase: deoD (FH508_0012320), deoD (FH508_0023705); purine-nucleoside/S-methyl-5'-thioadenosine phosphorylase / adenosine deaminase: pgeF (FH508_0008150).
3) Guanine => Xanthine. Guanine + H2O <=> Xanthine + Ammonia (R01676, EC 3.5.4.3). Catalysed by guanine deaminase: guaD (FH508_0007190), FH508_0022295.
4) Xanthine => Urate. Reaction R02103 or R02107. No gene is listed for this step.

## Further reactions
* Adenosine => Inosine. Adenosine + H2O <=> Inosine + Ammonia (R01560, EC 3.5.4.4). Catalysed by purine-nucleoside/S-methyl-5'-thioadenosine phosphorylase / adenosine deaminase: pgeF.
* Inosine <=> Hypoxanthine. Inosine + Orthophosphate <=> Hypoxanthine + alpha-D-Ribose 1-phosphate (R01863, EC 2.4.2.1). Catalysed by purine-nucleoside phosphorylase: deoD; purine-nucleoside/S-methyl-5'-thioadenosine phosphorylase / adenosine deaminase: pgeF.
* D-Ribose 5-phosphate => 5-Phospho-alpha-D-ribose 1-diphosphate. ATP + D-Ribose 5-phosphate <=> AMP + 5-Phospho-alpha-D-ribose 1-diphosphate (R01049, EC 2.7.6.1). Catalysed by ribose-phosphate pyrophosphokinase: FH508_0000375.
* 1-(5'-Phosphoribosyl)-5-amino-4-imidazolecarboxamide <=> 5-Amino-4-imidazolecarboxyamide. 1-(5'-Phosphoribosyl)-5-amino-4-imidazolecarboxamide + Diphosphate <=> 5-Amino-4-imidazolecarboxyamide + 5-Phospho-alpha-D-ribose 1-diphosphate (R04378, EC 2.4.2.7). Catalysed by adenine phosphoribosyltransferase: FH508_0016645.
* Adenine => Hypoxanthine. Adenine + H2O <=> Hypoxanthine + Ammonia (R01244, EC 3.5.4.2). Catalysed by adenine deaminase: FH508_0009635, ade (FH508_0014060), FH508_0021150.
* Hypoxanthine => IMP. IMP + Diphosphate <=> Hypoxanthine + 5-Phospho-alpha-D-ribose 1-diphosphate (R01132, EC 2.4.2.8). Catalysed by hypoxanthine phosphoribosyltransferase: hpt (FH508_0000470).
* Adenine <=> Deoxyadenosine. Deoxyadenosine + Orthophosphate <=> Adenine + 2-Deoxy-D-ribose 1-phosphate (R02557, EC 2.4.2.1). Catalysed by purine-nucleoside phosphorylase: deoD.
* Deoxyadenosine => dAMP. ATP + Deoxyadenosine <=> ADP + dAMP (R02089, EC 2.7.1.76). Catalysed by deoxyadenosine/deoxycytidine kinase: FH508_0000165.
* dAMP <=> dADP. ATP + dAMP <=> ADP + dADP (R01547, EC 2.7.4.3). Catalysed by adenylate kinase: FH508_0022895.
* Deoxyinosine <=> Hypoxanthine. Deoxyinosine + Orthophosphate <=> Hypoxanthine + 2-Deoxy-D-ribose 1-phosphate (R02748, EC 2.4.2.1). Catalysed by purine-nucleoside phosphorylase: deoD.
* AMP <=> Adenine. AMP + Diphosphate <=> Adenine + 5-Phospho-alpha-D-ribose 1-diphosphate (R00190, EC 2.4.2.7). Catalysed by adenine phosphoribosyltransferase: FH508_0016645.
* Inosine => Hypoxanthine. Inosine + H2O <=> Hypoxanthine + D-Ribose (R01770, EC 3.2.2.1). Catalysed by purine nucleosidase: FH508_0010815.
* Adenosine => Adenine. Adenosine + H2O <=> Adenine + D-Ribose (R01245, EC 3.2.2.1). Catalysed by purine nucleosidase: FH508_0010815.
* Adenosine <=> Adenine. Adenosine + Orthophosphate <=> Adenine + alpha-D-Ribose 1-phosphate (R01561, EC 2.4.2.1). Catalysed by purine-nucleoside phosphorylase: deoD; purine-nucleoside/S-methyl-5'-thioadenosine phosphorylase / adenosine deaminase: pgeF.
* Xanthine => Xanthosine 5'-phosphate. Xanthosine 5'-phosphate + Diphosphate <=> Xanthine + 5-Phospho-alpha-D-ribose 1-diphosphate (R02142, EC 2.4.2.22, 2.4.2.8). Catalysed by hypoxanthine phosphoribosyltransferase: hpt; xanthine phosphoribosyltransferase: FH508_0001245.
* Xanthosine => Xanthine. Xanthosine + H2O <=> Xanthine + D-Ribose (R02143, EC 3.2.2.1). Catalysed by purine nucleosidase: FH508_0010815.
* Xanthosine <=> Xanthine. Xanthosine + Orthophosphate <=> Xanthine + alpha-D-Ribose 1-phosphate (R02297, EC 2.4.2.1). Catalysed by purine-nucleoside phosphorylase: deoD.
* Urea => HCO3- + Ammonia. Urea + 2 H2O <=> HCO3- + 2 Ammonia (R13420, EC 3.5.1.5). Catalysed by urease subunit alpha: ureC (FH508_0012560); urease subunit beta: FH508_0012565; urease subunit gamma: ureA (FH508_0012570).
* Carbamoyl phosphate => HCO3- + Ammonia. ATP + Ammonia + HCO3- <=> ADP + Carbamoyl phosphate + H2O (R00150, EC 2.7.2.2). Catalysed by carbamate kinase: arcC (FH508_0012175).
* GMP => IMP. IMP + Ammonia + NADP+ <=> GMP + NADPH + H+ (R01134, EC 1.7.1.7). Catalysed by GMP reductase: guaC (FH508_0023410).
* Guanosine => Guanine. Guanosine + H2O <=> Guanine + D-Ribose (R01677, EC 3.2.2.1). Catalysed by purine nucleosidase: FH508_0010815.
* Guanine => GMP. GMP + Diphosphate <=> Guanine + 5-Phospho-alpha-D-ribose 1-diphosphate (R01229, EC 2.4.2.22, 2.4.2.8). Catalysed by hypoxanthine phosphoribosyltransferase: hpt; xanthine phosphoribosyltransferase: FH508_0001245.
* dGTP => dGMP. dGTP + H2O <=> dGMP + Diphosphate (R01855, EC 3.6.1.-). Catalysed by XTP/dITP diphosphohydrolase: FH508_0017550.
* Deoxyguanosine <=> dGMP. ATP + Deoxyguanosine <=> ADP + dGMP (R01967, EC 2.7.1.113). Catalysed by deoxyguanosine kinase: FH508_0000160.
* dGMP <=> dGDP. ATP + dGMP <=> ADP + dGDP (R02090, EC 2.7.4.8). Catalysed by guanylate kinase: gmk.
* N6-Succino-2-amino-2'-deoxyadenylate => dZMP. N6-Succino-2-amino-2'-deoxyadenylate <=> dZMP + Fumarate (R12851, EC 4.3.2.2). Catalysed by adenylosuccinate lyase: purB.
* dZMP => dZDP. dZMP + ATP <=> dZDP + ADP (R12852, EC 2.7.4.8). Catalysed by guanylate kinase: gmk.
* dZDP => dZTP. dZDP + ATP <=> dZTP + ADP (R12853, EC 2.7.4.6). Catalysed by nucleoside-diphosphate kinase: ndk.
* Deoxyguanosine <=> Guanine. Deoxyguanosine + Orthophosphate <=> Guanine + 2-Deoxy-D-ribose 1-phosphate (R01969, EC 2.4.2.1). Catalysed by purine-nucleoside phosphorylase: deoD.
* GTP => Guanosine 3'-diphosphate 5'-triphosphate. ATP + GTP <=> AMP + Guanosine 3'-diphosphate 5'-triphosphate (R00429, EC 2.7.6.5). Catalysed by GTP diphosphokinase / guanosine-3',5'-bis(diphosphate) 3'-diphosphatase: FH508_0016620; GTP pyrophosphokinase: FH508_0003565, FH508_0016490.
* Guanosine 3'-diphosphate 5'-triphosphate <=> Guanosine 3',5'-bis(diphosphate). Guanosine 3'-diphosphate 5'-triphosphate + H2O <=> Guanosine 3',5'-bis(diphosphate) + Orthophosphate (R03409, EC 3.6.1.11, 3.6.1.40). Catalysed by exopolyphosphatase / guanosine-5'-triphosphate,3'-diphosphate pyrophosphatase: FH508_0004290.
* Guanosine 3',5'-bis(diphosphate) <=> GDP. Guanosine 3',5'-bis(diphosphate) + H2O <=> GDP + Diphosphate (R00336, EC 3.1.7.2). Catalysed by GTP diphosphokinase / guanosine-3',5'-bis(diphosphate) 3'-diphosphatase: FH508_0016620.
* ITP => IDP. ITP + H2O <=> IDP + Orthophosphate (R00719, EC 3.6.1.73). Catalysed by inosine/xanthosine triphosphatase: FH508_0018265.
* IDP <=> ITP. ATP + IDP <=> ADP + ITP (R00722, EC 2.7.4.6). Catalysed by nucleoside-diphosphate kinase: ndk.
* ITP => IMP. ITP + H2O <=> IMP + Diphosphate (R00720, EC 3.6.1.66). Catalysed by XTP/dITP diphosphohydrolase: FH508_0017550.
* ADP-ribose => D-Ribose 5-phosphate. ADP-ribose + H2O <=> AMP + D-Ribose 5-phosphate (R01054, EC 3.6.1.13, 3.6.1.-). Catalysed by ADP-ribose diphosphatase: FH508_0006715.
* alpha-D-Ribose 1-phosphate <=> D-Ribose 5-phosphate (R01057, EC 5.4.2.7). Catalysed by phosphopentomutase: deoB (FH508_0006735).
* XTP => Xanthosine 5'-phosphate. XTP + H2O <=> Xanthosine 5'-phosphate + Diphosphate (R02720, EC 3.6.1.66). Catalysed by XTP/dITP diphosphohydrolase: FH508_0017550.
* dIDP <=> dITP. ATP + dIDP <=> ADP + dITP (R03530, EC 2.7.4.6). Catalysed by nucleoside-diphosphate kinase: ndk.
* dITP => 2'-Deoxyinosine 5'-phosphate. dITP + H2O <=> 2'-Deoxyinosine 5'-phosphate + Diphosphate (R03531, EC 3.6.1.66). Catalysed by XTP/dITP diphosphohydrolase: FH508_0017550.
* 2',3'-Cyclic AMP => 3'-AMP. 2',3'-Cyclic AMP + H2O <=> 3'-AMP (R03537, EC 3.1.4.16). Catalysed by 2',3'-cyclic-nucleotide 2'-phosphodiesterase / 3'-nucleotidase: FH508_0021885; 2',3'-cyclic-nucleotide 2'-phosphodiesterase: FH508_0005930.
* 3'-AMP => Adenosine. 3'-AMP + H2O <=> Adenosine + Orthophosphate (R01562, EC 3.1.3.6). Catalysed by 2',3'-cyclic-nucleotide 2'-phosphodiesterase / 3'-nucleotidase: FH508_0021885.
* 2',3'-Cyclic GMP => Guanosine 3'-phosphate. 2',3'-Cyclic GMP + H2O <=> Guanosine 3'-phosphate (R05135, EC 3.1.4.16). Catalysed by 2',3'-cyclic-nucleotide 2'-phosphodiesterase / 3'-nucleotidase: FH508_0021885; 2',3'-cyclic-nucleotide 2'-phosphodiesterase: FH508_0005930.
* Guanosine 3'-phosphate => Guanosine. Guanosine 3'-phosphate + H2O <=> Guanosine + Orthophosphate (R02148, EC 3.1.3.6). Catalysed by 2',3'-cyclic-nucleotide 2'-phosphodiesterase / 3'-nucleotidase: FH508_0021885.
* Sulfate => Adenylyl sulfate. ATP + Sulfate <=> Diphosphate + Adenylyl sulfate (R00529, EC 2.7.7.4). Catalysed by sulfate adenylyltransferase: sat (FH508_0019020).
* Adenylyl sulfate => 3'-Phosphoadenylyl sulfate. ATP + Adenylyl sulfate <=> ADP + 3'-Phosphoadenylyl sulfate (R00509, EC 2.7.1.25). Catalysed by adenylylsulfate kinase: cysC (FH508_0019015).

## Other genes on the map
* FH508_0019205: bifunctional metallophosphatase/5'-nucleotidase

Name of this pathway: Purine metabolism - Lysinibacillus sp. CD3-6
KEGG pathway lyc00230
Class: Metabolism > Nucleotide metabolism

## Modules complete in this genome
* De novo purine biosynthesis, PRPP + glutamine => IMP (M00048)
* Adenine ribonucleotide biosynthesis, IMP => ADP,ATP (M00049)
* Guanine ribonucleotide biosynthesis, IMP => GDP,GTP (M00050)
* Deoxyribonucleotide biosynthesis, ADP/GDP/CDP/UDP => dATP/dGTP/dCTP/dUTP (M00053)
* PRPP biosynthesis, ribose-5P => PRPP (M00005)
